RNA degradation - Butyrate-producing bacterium SM4/1
KEGG pathway bprm03018
Organism: Butyrate-producing bacterium SM4/1 (Prokaryotes > Bacteria > Clostridia > unclassified Eubacteriales)
The steps and any description are KEGG's general ones. This genome's genes are matched to them by orthology.
Only part of this genome's gene assignments is listed here.
Class: Genetic Information Processing > Folding, sorting and degradation

Genes:
CL3_34250: polyribonucleotide nucleotidyltransferase [K00962; EC 2.7.7.8]
CL3_34360: molecular chaperone DnaK [K04043]
CL3_23240: ATP-dependent RNA helicase DeaD [K05592; EC 5.6.2.7]
